Transport in Oscillibacter sp. ER4 / Firmicutes bacterium CAG:129 59 24 (metagenomic species pangenome msp_0763)
Subsystem of Gut microbiome atlas model msp_0763, a genome-scale metabolic model of Oscillibacter sp. ER4 / Firmicutes bacterium CAG:129 59 24 (metagenomic species pangenome msp_0763). It holds 155 reactions.
The model file names no subsystems; reactions are grouped by the subsystem or pathway that their identifiers have in BiGG, VMH, KEGG or MetaCyc, so a group may be only a fragment of its pathway.

1. t_Cl
   Cl- [boundary] ⇌ Cl- [cytosol]

2. t_Sulfate
   Sulfate [boundary] ⇌ Sulfate [cytosol]

3. t_Cu2+
   Cu2+ [boundary] ⇌ Cu2+ [cytosol]

4. t_Mg
   Mg [boundary] ⇌ Mg [cytosol]

5. t_Ca2+
   Ca2+ [boundary] ⇌ Ca2+ [cytosol]

6. t_NH3
   NH3 [boundary] ⇌ NH3 [cytosol]

7. t_H2O
   H2O [boundary] ⇌ H2O [cytosol]

8. t_Biomass
   Biomass [boundary] ⇌ Biomass [cytosol]

9. t_Butyrate
   Butyrate [boundary] ⇌ Butyrate [cytosol]

10. t_D-Lactate
   D-Lactate [boundary] ⇌ D-Lactate [cytosol]

11. t_Ethanol
   Ethanol [boundary] ⇌ Ethanol [cytosol]

12. t_Formate
   Formate [boundary] ⇌ Formate [cytosol]

13. t_H2
   H2 [boundary] ⇌ H2 [cytosol]

14. t_L-Lactate
   L-Lactate [boundary] ⇌ L-Lactate [cytosol]

15. t_Phosphate
   Phosphate [boundary] ⇌ Phosphate [cytosol]

16. t_Propionate
   Propionate [boundary] ⇌ Propionate [cytosol]

17. t_O2
   O2 [boundary] ⇌ O2 [cytosol]

18. t_D-Glucose
   D-Glucose [boundary] ⇌ D-Glucose [cytosol]

19. t_CO2
   CO2 [boundary] ⇌ CO2 [cytosol]

20. t_Acetate
   Acetate [boundary] ⇌ Acetate [cytosol]

21. t_Succinate
   Succinate [boundary] ⇌ Succinate [cytosol]

22. t_H2S
   H2S [boundary] ⇌ H2S [cytosol]

23. t_Fe2
   Fe2+ [boundary] ⇌ Fe2+ [cytosol]

24. t_fe3
   fe3 [boundary] ⇌ fe3 [cytosol]

25. t_Acetaldehyde
   Acetaldehyde [boundary] ⇌ Acetaldehyde [cytosol]

26. t_Adenosine
   Adenosine [boundary] ⇌ Adenosine [cytosol]

27. t_AMP
   AMP [boundary] ⇌ AMP [cytosol]

28. t_Amylotriose
   Amylotriose [boundary] ⇌ Amylotriose [cytosol]

29. t_BIOT
   BIOT [boundary] ⇌ BIOT [cytosol]

30. t_Choline
   Choline [boundary] ⇌ Choline [cytosol]

31. t_Cytidine
   Cytidine [boundary] ⇌ Cytidine [cytosol]

32. t_Cytosine
   Cytosine [boundary] ⇌ Cytosine [cytosol]

33. t_DAlanine
   D-Alanine [boundary] ⇌ D-Alanine [cytosol]

34. t_Deoxyadenosine
   Deoxyadenosine [boundary] ⇌ Deoxyadenosine [cytosol]

35. t_Deoxycytidine
   Deoxycytidine [boundary] ⇌ Deoxycytidine [cytosol]

36. t_Deoxyguanosine
   Deoxyguanosine [boundary] ⇌ Deoxyguanosine [cytosol]

37. t_Deoxyinosine
   Deoxyinosine [boundary] ⇌ Deoxyinosine [cytosol]

38. t_Deoxyuridine
   Deoxyuridine [boundary] ⇌ Deoxyuridine [cytosol]

39. t_DRibose
   D-Ribose [boundary] ⇌ D-Ribose [cytosol]

40. t_DSerine
   D-Serine [boundary] ⇌ D-Serine [cytosol]

41. t_Glycerol
   Glycerol [boundary] ⇌ Glycerol [cytosol]

42. t_GSH
   GSH [boundary] ⇌ GSH [cytosol]

43. t_Guanine
   Guanine [boundary] ⇌ Guanine [cytosol]

44. t_H2S2O3
   H2S2O3 [boundary] ⇌ H2S2O3 [cytosol]

45. t_Heme
   Heme [boundary] ⇌ Heme [cytosol]

46. t_Homocysteine
   Homocysteine [boundary] ⇌ Homocysteine [cytosol]

47. t_HYXN
   HYXN [boundary] ⇌ HYXN [cytosol]

48. t_Inosine
   Inosine [boundary] ⇌ Inosine [cytosol]

49. t_LACT
   LACT [boundary] ⇌ LACT [cytosol]

50. t_LAlanine
   L-Alanine [boundary] ⇌ L-Alanine [cytosol]

51. t_LArabinose
   L-Arabinose [boundary] ⇌ L-Arabinose [cytosol]

52. t_LArginine
   L-Arginine [boundary] ⇌ L-Arginine [cytosol]

53. t_LAsparagine
   L-Asparagine [boundary] ⇌ L-Asparagine [cytosol]

54. t_LAspartate
   L-Aspartate [boundary] ⇌ L-Aspartate [cytosol]

55. t_LCysteine
   L-Cysteine [boundary] ⇌ L-Cysteine [cytosol]

56. t_LGlutamate
   L-Glutamate [boundary] ⇌ L-Glutamate [cytosol]

57. t_LGlutamine
   L-Glutamine [boundary] ⇌ L-Glutamine [cytosol]

58. t_LHistidine
   L-Histidine [boundary] ⇌ L-Histidine [cytosol]

59. t_LInositol
   L-Inositol [boundary] ⇌ L-Inositol [cytosol]

60. t_LIsoleucine
   L-Isoleucine [boundary] ⇌ L-Isoleucine [cytosol]

61. t_LLeucine
   L-Leucine [boundary] ⇌ L-Leucine [cytosol]

62. t_LLysine
   L-Lysine [boundary] ⇌ L-Lysine [cytosol]

63. t_LMethionine
   L-Methionine [boundary] ⇌ L-Methionine [cytosol]

64. t_LPhenylalanine
   L-Phenylalanine [boundary] ⇌ L-Phenylalanine [cytosol]

65. t_LThreonine
   L-Threonine [boundary] ⇌ L-Threonine [cytosol]

66. t_LTryptophan
   L-Tryptophan [boundary] ⇌ L-Tryptophan [cytosol]

67. t_LTyrosine
   L-Tyrosine [boundary] ⇌ L-Tyrosine [cytosol]

68. t_LValine
   L-Valine [boundary] ⇌ L-Valine [cytosol]

69. t_Maltose
   Maltose [boundary] ⇌ Maltose [cytosol]

70. t_Niacin
   Niacin [boundary] ⇌ Niacin [cytosol]

71. t_Ornithine
   Ornithine [boundary] ⇌ Ornithine [cytosol]

72. t_PPi
   PPi [boundary] ⇌ PPi [cytosol]

73. t_Pyridoxol
   Pyridoxol [boundary] ⇌ Pyridoxol [cytosol]

74. t_XAN
   XAN [boundary] ⇌ XAN [cytosol]

75. t_5Deoxyadenosine
   5'-Deoxyadenosine [boundary] ⇌ 5'-Deoxyadenosine [cytosol]

76. t_Acetoacetate
   Acetoacetate [boundary] ⇌ Acetoacetate [cytosol]

77. t_BET
   BET [boundary] ⇌ BET [cytosol]

78. t_Calomide
   Calomide [boundary] ⇌ Calomide [cytosol]

79. t_Cbl
   Cbl [boundary] ⇌ Cbl [cytosol]

80. t_Citrate
   Citrate [boundary] ⇌ Citrate [cytosol]

81. t_CysGly
   Cys-Gly [boundary] ⇌ Cys-Gly [cytosol]

82. t_Dulcose
   Dulcose [boundary] ⇌ Dulcose [cytosol]

83. t_Glycine
   Glycine [boundary] ⇌ Glycine [cytosol]

84. t_Glycolaldehyde
   Glycolaldehyde [boundary] ⇌ Glycolaldehyde [cytosol]

85. t_LProline
   L-Proline [boundary] ⇌ L-Proline [cytosol]

86. t_Maltohexaose
   Maltohexaose [boundary] ⇌ Maltohexaose [cytosol]

87. t_Methanol
   Methanol [boundary] ⇌ Methanol [cytosol]

88. t_NAcetylDglucosamine
   N-Acetyl-D-glucosamine [boundary] ⇌ N-Acetyl-D-glucosamine [cytosol]

89. t_PM
   PM [boundary] ⇌ PM [cytosol]

90. t_Putrescine
   Putrescine [boundary] ⇌ Putrescine [cytosol]

91. t_Pyridoxal
   Pyridoxal [boundary] ⇌ Pyridoxal [cytosol]

92. t_Riboflavin
   Riboflavin [boundary] ⇌ Riboflavin [cytosol]

93. t_Sorbitol
   Sorbitol [boundary] ⇌ Sorbitol [cytosol]

94. t_Spermidine
   Spermidine [boundary] ⇌ Spermidine [cytosol]

95. t_Sucrose
   Sucrose [boundary] ⇌ Sucrose [cytosol]

96. t_Taurine
   Taurine [boundary] ⇌ Taurine [cytosol]

97. t_Thiamin
   Thiamin [boundary] ⇌ Thiamin [cytosol]

98. t_Thyminose
   Thyminose [boundary] ⇌ Thyminose [cytosol]

99. t_Uracil
   Uracil [boundary] ⇌ Uracil [cytosol]

100. t_Uridine
   Uridine [boundary] ⇌ Uridine [cytosol]

101. t_Mn2+
   Mn2+ [boundary] ⇌ Mn2+ [cytosol]

102. t_Fumarate
   Fumarate [boundary] ⇌ Fumarate [cytosol]

103. t_Oxidized glutathione
   Oxidized glutathione [boundary] ⇌ Oxidized glutathione [cytosol]

104. t_Adenine
   Adenine [boundary] ⇌ Adenine [cytosol]

105. t_Nicotinamide
   Nicotinamide [boundary] ⇌ Nicotinamide [cytosol]

106. t_Co2+
   Co2+ [boundary] ⇌ Co2+ [cytosol]

107. t_D-Glutamate
   D-Glutamate [boundary] ⇌ D-Glutamate [cytosol]

108. t_Nitrate
   Nitrate [boundary] ⇌ Nitrate [cytosol]

109. t_Chorismate
   Chorismate [boundary] ⇌ Chorismate [cytosol]

110. t_Folate
   Folate [boundary] ⇌ Folate [cytosol]

111. t_N-Acetyl-D-mannosamine
   N-Acetyl-D-mannosamine [boundary] ⇌ N-Acetyl-D-mannosamine [cytosol]

112. t_Siroheme
   Siroheme [boundary] ⇌ Siroheme [cytosol]

113. t_Selenate
   Selenate [boundary] ⇌ Selenate [cytosol]

114. t_Menaquinone 7
   Menaquinone 7 [boundary] ⇌ Menaquinone 7 [cytosol]

115. NADH dehydrogenase (menaquinone-7 & 4 protons), EC 1.6.5.3
   NADH [cytosol] + 5 H+ [cytosol] + Menaquinone 7 [cytosol] → NAD [cytosol] + mql7 [cytosol] + 4 H+ [extracellularC]

116. NADH dehydrogenase (Menaquinone 7 & 2 protons)
   NADH [cytosol] + 3 H+ [cytosol] + Menaquinone 7 [cytosol] → NAD [cytosol] + mql7 [cytosol] + 2 H+ [extracellularC]

117. t_2-Demethylmenaquinone 8
   2-Demethylmenaquinone 8 [boundary] ⇌ 2-Demethylmenaquinone 8 [cytosol]

118. NADH dehydrogenase (demethylmenaquinone-8 & 3 protons) (periplasm), EC 1.6.5.3
   NADH [cytosol] + 2-Demethylmenaquinone 8 [cytosol] + H+ [extracellularC] → NAD [cytosol] + 2-Demethylmenaquinol 8 [cytosol]

119. NADH dehydrogenase (demethylmenaquinone-8 & 2.8 protons), EC 1.6.5.3
   NADH [cytosol] + 3.8 H+ [cytosol] + 2-Demethylmenaquinone 8 [cytosol] → NAD [cytosol] + 2-Demethylmenaquinol 8 [cytosol] + 2.8 H+ [extracellularC]

120. t_Menaquinone 8
   Menaquinone 8 [boundary] ⇌ Menaquinone 8 [cytosol]

121. NADH dehydrogenase (menaquinone-8 & 3 protons) (periplasm), EC 1.6.5.3
   NADH [cytosol] + 4 H+ [cytosol] + Menaquinone 8 [cytosol] → NAD [cytosol] + Menaquinol 8 [cytosol] + 3 H+ [extracellularC]

122. NADH dehydrogenase (menaquinone-8 & 2 protons), EC 1.6.5.3
   NADH [cytosol] + 3 H+ [cytosol] + Menaquinone 8 [cytosol] → NAD [cytosol] + Menaquinol 8 [cytosol] + 2 H+ [extracellularC]

123. t_Ubiquinone-8
   Ubiquinone-8 [boundary] ⇌ Ubiquinone-8 [cytosol]

124. t_2-Oxobutyrate
   2-Oxobutyrate [boundary] ⇌ 2-Oxobutyrate [cytosol]

125. t_3MOP
   3MOP [boundary] ⇌ 3MOP [cytosol]

126. t_Neu5Ac
   Neu5Ac [boundary] ⇌ Neu5Ac [cytosol]

127. t_Glycerol-3-phosphate
   Glycerol-3-phosphate [boundary] ⇌ Glycerol-3-phosphate [cytosol]

128. t_H+
   H+ [boundary] ⇌ H+ [cytosol]

129. t_indol
   indol [boundary] ⇌ indol [cytosol]

130. t_Nicotinamide ribonucleotide
   Nicotinamide ribonucleotide [boundary] ⇌ Nicotinamide ribonucleotide [cytosol]

131. t_PAN
   PAN [boundary] ⇌ PAN [cytosol]

132. t_Pyridoxal phosphate
   Pyridoxal phosphate [boundary] ⇌ Pyridoxal phosphate [cytosol]

133. t_Zn2+
   Zn2+ [boundary] ⇌ Zn2+ [cytosol]

134. t_1,2-Diacyl-sn-glycerol dioctadecanoyl
   1,2-Diacyl-sn-glycerol dioctadecanoyl [boundary] ⇌ 1,2-Diacyl-sn-glycerol dioctadecanoyl [cytosol]

135. t_meso-2,6-Diaminopimelate
   meso-2,6-Diaminopimelate [boundary] ⇌ meso-2,6-Diaminopimelate [cytosol]

136. t_L-Serine
   L-Serine [boundary] ⇌ L-Serine [cytosol]

137. t_D-Fructose
   D-Fructose [boundary] ⇌ D-Fructose [cytosol]

138. t_D-Mannose
   D-Mannose [boundary] ⇌ D-Mannose [cytosol]

139. t_beta D-Galactose
   beta D-Galactose [boundary] ⇌ beta D-Galactose [cytosol]

140. t_L-Fucose
   L-Fucose [boundary] ⇌ L-Fucose [cytosol]

141. t_Arabinan
   Arabinan [boundary] ⇌ Arabinan [cytosol]

142. t_Starch
   Starch [boundary] ⇌ Starch [cytosol]

143. t_octanoate
   octanoate [boundary] ⇌ octanoate [cytosol]

144. t_Amylose
   Amylose [boundary] ⇌ Amylose [cytosol]

145. t_Raffinose_Melitose
   Melitose [boundary] ⇌ Melitose [cytosol]

146. t_Isovaleric_acid
   Isovaleric acid [boundary] ⇌ Isovaleric acid [cytosol]

147. t_H2O2
   H2O2 [boundary] ⇌ H2O2 [cytosol]

148. t_Nitric_oxide
   NO [boundary] ⇌ NO [cytosol]

149. NADH dehydrogenase (ubiquinone-8 & 3 protons) (periplasm), EC 1.6.5.3
   NADH [cytosol] + 4 H+ [cytosol] + Ubiquinone-8 [cytosol] → NAD [cytosol] + Ubiquinol-8 [cytosol] + 3 H+ [extracellularC]

150. NADH:ubiquinone oxidoreductase, EC 1.6.5.3, 1.6.99.3
   QH2 [cytosol] → Q [cytosol] + 2 H+ [extracellularC]

151. NADH dehydrogenase (ubiquinone-8 & 4 protons), EC 1.6.5.3
   NADH [cytosol] + 5 H+ [cytosol] + Ubiquinone-8 [cytosol] → NAD [cytosol] + Ubiquinol-8 [cytosol] + 4 H+ [extracellularC]

152. NADH dehydrogenase (methylmenaquinone-7 & 4 protons), EC 1.6.5.3
   NADH [cytosol] + 5 H+ [cytosol] + methylmenaquinone 7 [cytosol] → NAD [cytosol] + methymenaquinol 7 [cytosol] + 4 H+ [extracellularC]

153. NADH dehydrogenase (ubiquinone-8 & 3.5 protons), EC 1.6.5.3
   NADH [cytosol] + 4.5 H+ [cytosol] + Ubiquinone-8 [cytosol] → NAD [cytosol] + Ubiquinol-8 [cytosol] + 3.5 H+ [extracellularC]

154. t_Sulfite
   Sulfite [boundary] ⇌ Sulfite [cytosol]

155. t_Nitrogen
   N2 [boundary] ⇌ N2 [cytosol]